SRR9220772.asm1 (Gibbons-Lab/2021_microbiome_course_data): Amino Acid Metabolism
Organism: an organism or community that the file does not name
42 reactions and 24 genes.
The model file names no subsystems; reactions are grouped by the subsystem or pathway that their identifiers have in BiGG, VMH, KEGG or MetaCyc, so a group may be only a fragment of its pathway.

1. 2-Acetolactate methylmutase
   (S)-2-Acetolactate => 2-Oxo-3-hydroxyisovalerate  (cytosol)
   Genes: k141_7_71

2. (R)-2,3-Dihydroxy-3-methylbutanoate:NADP+ oxidoreductase
   (R)-2,3-Dihydroxy-3-methylbutanoate + NADP+ <=> 2-Oxo-3-hydroxyisovalerate + H+ + NADPH  (cytosol)
   Genes: k141_7_71

3. 2 methylbutanal dehydrogenase acid forming
   2 methylbutyraldehyde + H2O + NAD+ <=> 2 methyl butanoic acid + 2 H+ + NADH  (cytosol)

4. O3-Acetyl-L-serine acetate-lyase (adding hydrogen sulfide)
   O-Acetyl-L-serine + Reduced thioredoxin + Thiosulfate => Acetate + L-Cysteine + Sulfite + Oxidized thioredoxin + H+  (cytosol)
   Genes: k141_18_526

5. Aspartate transaminase
   2-Oxoglutarate + L-Cysteine => L-Glutamate + Mercaptopyruvate  (cytosol)
   Genes: k141_12_232

6. Aminopeptidase
   Ala L glu L + H2O <=> L-Alanine + L-Glutamate  (cytosol)
   Genes: k141_11_241

7. L-alanine dehydrogenase, EC 1.4.1.1
   L-Alanine + H2O + NAD+ => H+ + NADH + Ammonium + Pyruvate  (cytosol)
   Genes: k141_18_243
   Rhea 18405, 18406; KEGG R00396; MetaNetX MNXR95687

8. Aminopeptidase
   Ala L asp L + H2O <=> L-Alanine + L-Aspartate  (cytosol)
   Genes: k141_11_241

9. Aminopeptidase
   H2O + H+ + Met L ala L C8H16N2O3S <=> L-Alanine + L-Methionine  (cytosol)
   Genes: k141_11_241

10. Aminopeptidase
   Gly asp L + H2O <=> L-Aspartate + Glycine  (cytosol)
   Genes: k141_11_241

11. Argininosuccinate synthase, reversible
   L-Aspartate + ATP + L-Citrulline => AMP + N(omega)-(L-Arginino)succinate + Diphosphate + H+  (cytosol)
   Genes: k141_16_38

12. Aminopeptidase
   Gly asn L + H2O <=> L-Asparagine + Glycine  (cytosol)
   Genes: k141_11_241

13. Aminopeptidase
   Gly glu L + H2O <=> L-Glutamate + Glycine  (cytosol)
   Genes: k141_11_241

14. Ornithine transacetylase, EC 2.3.1.35
   N2-Acetyl-L-ornithine + L-Glutamate <=> N-Acetyl-L-glutamate + Ornithine  (cytosol)
   Genes: k141_16_43
   Rhea 15349, 15350; KEGG R02282; MetaNetX MNXR102221

15. Ornithine carbamoyltransferase
   Carbamoyl phosphate + Ornithine <=> L-Citrulline + H+ + Phosphate  (cytosol)
   Genes: k141_16_40

16. Aminopeptidase
   Gly pro L C7H12N2O3 + H2O => Glycine + H+ + L-Proline  (cytosol)
   Genes: k141_11_241

17. Aminopeptidase
   H2O + Proline-histidine-glutamine tripeptide => L-Glutamate + L-Histidine + L-Proline  (cytosol)
   Genes: k141_11_241

18. Aminopeptidase
   H2O + Serine-glutamine-glycine tripeptide => L-Glutamate + Glycine + L-Serine  (cytosol)
   Genes: k141_11_241

19. Carbamoyl-phosphate synthase (glutamine-hydrolysing)
   2 ATP + L-Glutamine + H2O + Bicarbonate => 2 ADP + Carbamoyl phosphate + L-Glutamate + 2 H+ + Phosphate  (cytosol)
   Genes: k141_18_466 and k141_18_467

20. Cystathionine gamma-lyase
   O-Acetyl-L-serine + L-Homocysteine => Acetate + L-Cystathionine + H+  (cytosol)
   Genes: k141_18_525

21. 3-dehydroquinate synthase
   2-Dehydro-3-deoxy-D-arabino-heptonate 7-phosphate => 3-Dehydroquinate + Phosphate  (cytosol)
   Genes: k141_18_263

22. Homoserine kinase
   ATP + L-Homoserine => ADP + O-Phospho-L-homoserine + H+  (cytosol)
   Genes: k141_10_7

23. 3-isopropylmalate dehydrogenase
   3-Carboxy-2-hydroxy-4-methylpentanoate + NAD+ => (2S)-2-isopropyl-3-oxosuccinate + H+ + NADH  (cytosol)
   Genes: k141_17_43

24. (2S)-2-isopropyl-3-oxosuccinate decarboxylation (spontaneous)
   (2S)-2-isopropyl-3-oxosuccinate + H+ => 4-Methyl-2-oxopentanoate + CO2  (cytosol)

25. LL-diaminopimelate aminotransferase, EC 2.6.1.83
   LL-2,6-Diaminoheptanedioate + 2-Oxoglutarate => L-Glutamate + H2O + H+ + 2,3,4,5-Tetrahydrodipicolinate  (cytosol)
   Genes: k141_18_505
   Rhea 23988, 23989; KEGG R07613; MetaNetX MNXR97144

26. L-Histidinol NAD oxidoreductase
   L-Histidinol + NAD+ => H+ + L-Histidinal + NADH  (cytosol)
   Genes: k141_11_195

27. L-Histidinal NAD oxidoreductase
   H2O + L-Histidinal + NAD+ => 2 H+ + L-Histidine + NADH  (cytosol)
   Genes: k141_11_195

28. 5-methyltetrahydropteroyltriglutamate methyltransferase
   S-Adenosyl-L-homocysteine + H+ + 5 Methyltetrahydropteroyltri L glutamate C25H36N8O12 <=> S-Adenosyl-L-methionine + Tetrahydropteroyltri L glutamate C24H34N8O12  (cytosol)
   Genes: k141_18_206

29. Pyridoxal-5-phosphate synthase
   Glyceraldehyde 3-phosphate + L-Glutamine + Alpha-D-Ribose 5-phosphate => L-Glutamate + 3 H2O + H+ + Phosphate + Pyridoxal 5'-phosphate  (cytosol)
   Genes: k141_6_6 and k141_6_7
   MetaNetX MNXR103011

30. Pyridoxal-5-phosphate synthase
   Glyceraldehyde 3-phosphate + L-Glutamine + D-Ribulose 5-phosphate => L-Glutamate + 3 H2O + H+ + Phosphate + Pyridoxal 5'-phosphate  (cytosol)
   Genes: k141_6_6 and k141_6_7

31. Phosphoribosyl-ATP pyrophosphatase
   H2O + 1-(5-Phosphoribosyl)-ATP => Diphosphate + 1-(5-Phosphoribosyl)-AMP + H+  (cytosol)
   Genes: k141_18_79

32. 3-phosphoshikimate 1-carboxyvinyltransferase
   Phosphoenolpyruvate + Shikimate 5-phosphate <=> 5-O-(1-Carboxyvinyl)-3-phosphoshikimate + Phosphate  (cytosol)

33. Chorismate synthase
   5-O-(1-Carboxyvinyl)-3-phosphoshikimate => Chorismate + Phosphate  (cytosol)
   Genes: k141_18_264

34. 2 oxobutanoyl coa phosphotransacetylation
   2-Methylbutanoyl-CoA + Phosphate => 2 methylbutanoyl p + CoA  (cytosol)
   Genes: k141_18_282

35. 2 methylbutanoyl p acyl kinase
   2 methylbutanoyl p + ADP => 2 methyl butanoic acid + ATP  (cytosol)
   Genes: k141_18_281

36. Isovaleryl coa phosphotransacetylation
   Isovaleryl-CoA + Phosphate => CoA + Isovaleryl phosphate  (cytosol)
   Genes: k141_18_282

37. Isovaleryl p acyl kinase
   ADP + Isovaleryl phosphate => 3 methylbutanoic acid + ATP  (cytosol)
   Genes: k141_18_281

38. Isobutyryl phosphotransacetylase
   Isobutyryl-CoA + Phosphate => CoA + Isobutyryl phosphate  (cytosol)
   Genes: k141_18_282

39. Isobutyryl p acyl kinase
   ADP + Isobutyryl phosphate => 2 methylpropanoic acid + ATP  (cytosol)
   Genes: k141_18_281

40. 2 methylpropanoic acid transport H symport
   2 methylpropanoic acid [cytosol] + H+ [cytosol] <=> 2 methylpropanoic acid [extracellular space] + H+ [extracellular space]

41. Phospho-threonine phosphatase
   H2O + L-Threonine O-3-phosphate <=> Phosphate + L-Threonine  (cytosol)
   Genes: k141_7_40

42. Phenylpyruvate oxidation chemical
   O2 + Phenylpyruvate => Benzaldehyde + H+ + Oxalate  (cytosol)